Hyphomicrobium-nitrativorans (paromita98/RECONSTRUCTION-OF-GENOME-SCALE-METABOLIC-MODEL): seleno-amino acid detoxification and volatilization I
Organism: Hyphomicrobium nitrativorans
4 reactions and 3 genes.

reaction | equation | compartment | EC | gene rule | PMID
L-methionine methanethiol-lyase (deaminating;2-oxobutanoate-forming) | H2O + L-Methionine -> NH3 + MTTL + 2-Oxobutyrate | cytosol | 4.4.1.11 | NC_022997_1_1710627_1709488 or NC_022997_1_3012653_3011394 or NC_022997_1_465466_464360 | -
Selenomethionine methanethiol-lyase (deaminating) | H2O + Selenomethionine <-> NH3 + 2-Oxobutyrate + Methaneselenol | cytosol | 4.4.1.1, 4.2.1.15 | NC_022997_1_1710627_1709488 or NC_022997_1_3012653_3011394 or NC_022997_1_465466_464360 | -
L-methionine methanethiol-lyase | L-Methionine <-> MTTL + 2-Aminobut-2-enoate | cytosol | 4.4.1.11 | NC_022997_1_1710627_1709488 or NC_022997_1_3012653_3011394 or NC_022997_1_465466_464360 | -
2-Aminobut-2-enoate aminohydrolase (spontaneous) | H2O + 2-Aminobut-2-enoate -> NH3 + 2-Oxobutyrate | cytosol | 4.4.1.1, 4.2.1.15 | NC_022997_1_1710627_1709488 or NC_022997_1_3012653_3011394 or NC_022997_1_465466_464360 | -

Genes: NC_022997_1_1710627_1709488, NC_022997_1_3012653_3011394, NC_022997_1_465466_464360